Cofactor and Prosthetic Group Metabolism in an organism or community that the file does not name
Subsystem of SRR9205890.asm1 (Gibbons-Lab/2021_microbiome_course_data), a genome-scale metabolic model of an organism or community that the file does not name. It holds 22 reactions and 26 genes.
The model file names no subsystems; reactions are grouped by the subsystem or pathway that their identifiers have in BiGG, VMH, KEGG or MetaCyc, so a group may be only a fragment of its pathway.

1. Alkaline phosphatase (Dihydroneopterin) (AKP1_2)
   2-Amino-4-hydroxy-6-(erythro-1,2,3-trihydroxypropyl)dihydropteridine triphosphate + 3 H2O => Dihydroneopterin + 2 H+ + 3 Phosphate  (cytosol)
   Genes: k141_35_83

2. Aminopyrimidine aminohydrolase (AMPAH)
   H2O + Thiamin => 4-Amino-5-hydroxymethyl-2-methylpyrimidine + 4-Methyl-5-(2-hydroxyethyl)-thiazole + H+  (cytosol)

3. GTP cyclohydrolase II (GTPCII_1)
   GTP + 3 H2O => 2 5 Diamino 6 hydroxy 4 5 phosphoribosylamino pyrimidine + Formate + 2 H+ + Diphosphate  (cytosol)
   Genes: k141_12_59

4. ATP:GTP 3'-diphosphotransferase (GTPDPK_1), EC 2.7.6.5
   ATP + GTP => AMP + Guanosine 3'-diphosphate 5'-triphosphate + H+  (cytosol)
   Genes: k141_23_163

5. 6-hydroxymethyl-dihydropterin pyrophosphokinase (HPPK2_1)
   6-hydroxymethyl dihydropterin + ATP => 6-hydroxymethyl-dihydropterin pyrophosphate + AMP + H+  (cytosol)
   Genes: k141_29_50

6. Lipoate-ATP adenylate transferase (LIPATPT_2)
   ATP + H+ + Lipoate => Lipoyl-AMP + Diphosphate  (cytosol)
   Genes: k141_49_67

7. Nicotinamide ribonucleotide phosphohydrolase (NMNHYD_1)
   H2O + NMN => Phosphate + N Ribosylnicotinamide  (cytosol)
   Genes: k141_35_17

8. Purine-nucleoside phosphorylase (PNP_1)
   Phosphate + N Ribosylnicotinamide <=> Nicotinamide + Alpha-D-Ribose 1-phosphate + H+  (cytosol)
   Genes: k141_40_21

9. Nucleotide phosphatase (NP1_1)
   Nicotinate D-ribonucleoside + Phosphate <=> Nicotinate + Alpha-D-Ribose 1-phosphate + H+  (cytosol)
   Genes: k141_40_21

10. Pantothenate synthase (PANTS_1)
   Beta-Alanine + ATP + (R)-Pantoate => AMP + (R)-Pantothenate + Diphosphate + H+  (cytosol)
   Genes: k141_9_100

11. Phosphopantothenate-cysteine ligase (PPNCL2_1)
   D-4'-Phosphopantothenate + CTP + L-Cysteine => N-((R)-4-Phosphopantothenoyl)-L-cysteine + CMP + Diphosphate + H+  (cytosol)
   Genes: k141_10_272

12. Pyridoxal kinase (PYDXK_1)
   ATP + Pyridoxal => ADP + Pyridoxal 5'-phosphate + H+  (cytosol)
   Genes: k141_26_498

13. Riboflavin kinase (RBFK_1)
   ATP + Riboflavin C17H20N4O6 => ADP + FMN C17H19N4O9P + H+  (cytosol)
   Genes: k141_5_12

14. FMN adenylyltransferase (FMNAT_1)
   ATP + FMN C17H19N4O9P + H+ => FAD + Diphosphate  (cytosol)
   Genes: k141_5_12

15. Riboflavin synthase (RBFSa_1)
   4-(1-D-Ribitylamino)-5-aminouracil + 3,4-dihydroxy-2-butanone 4-phosphate => 6,7-Dimethyl-8-(1-D-ribityl)lumazine + 2 H2O + Phosphate  (cytosol)
   Genes: k141_9_147

16. Staphyloferrin A Mediated Iron Acquisition (SMIA1)
   Fe2+ + Staphyloferrin A <=> Iron bound extracellular staphyloferrin A  (extracellular space)
   Genes: k141_26_379

17. Staphyloferrin B Mediated Iron Acquisition (SMIB1)
   Fe2+ + Staphyloferrin B <=> Iron bound extracellular staphyloferrin B  (extracellular space)
   Genes: k141_26_379

18. Superoxide dismutase (SPODM_1)
   2 Superoxide anion + 2 H+ => Hydrogen peroxide + O2  (cytosol)
   Genes: k141_11_196

19. Hydrogen peroxide reductase (thioredoxin) (THIORDXi), EC 1.11.1.15, 1.11.1.16
   Hydrogen peroxide + Reduced thioredoxin => 2 H2O + Oxidized thioredoxin  (cytosol)
   Genes: k141_10_122 or k141_11_58 or k141_23_213 or k141_26_505 or k141_28_394 or (k141_10_122 and k141_25_242) or (k141_10_122 and k141_28_394) or (k141_23_213 and k141_25_242) or (k141_23_213 and k141_26_505) or (k141_26_505 and k141_28_394) or (k141_10_122 and k141_26_505 and k141_28_394) or (k141_23_213 and k141_25_199 and k141_25_200) or (k141_23_213 and k141_25_200 and k141_26_505)

20. Glycine-cleavage complex (GCCa_1)
   GcvH N6-(lipoyl)lysine + Glycine + H+ => CO2 + S-Aminomethyldihydrolipoylprotein (gcvH)  (cytosol)
   Genes: k141_26_180 and k141_5_29

21. Glycine cleavage complex (GCCb_1)
   S-Aminomethyldihydrolipoylprotein (gcvH) + 5,6,7,8-Tetrahydrofolate => Dihydrolipolprotein (gcvH) + 5,10-Methylenetetrahydrofolate + Ammonium  (cytosol)
   Genes: k141_25_163 and k141_5_29

22. Glycine-cleavage complex (GCCc_1)
   Dihydrolipolprotein (gcvH) + NAD+ <=> GcvH N6-(lipoyl)lysine + H+ + NADH  (cytosol)
   Genes: k141_5_29 and k141_8_24

Genes: k141_35_83, k141_5_12, k141_26_180, k141_5_29, k141_25_163, k141_8_24, k141_12_59, k141_23_163, k141_29_50, k141_49_67, k141_35_17, k141_40_21, k141_9_100, k141_10_272, k141_26_498, k141_9_147, k141_26_379, k141_11_196, k141_10_122, k141_11_58, k141_23_213, k141_26_505, k141_28_394, k141_25_242, k141_25_199, k141_25_200